Benzoate degradation in Lactococcus lactis subsp. lactis (strain IL1403)
Subsystem of Path2Models BMID000000140857, a genome-scale metabolic model of Lactococcus lactis subsp. lactis (strain IL1403). It holds 5 reactions and 6 genes.
The model assigns no subsystems; reactions are grouped by the KEGG pathway of their KEGG reaction, so a group may be only a fragment of its pathway. Arrows are two-way because the pipeline did not curate directions.

1. Acetyl-CoA:acetyl-CoA C-acetyltransferase, EC 2.3.1.16, 2.3.1.9
   CoA + acetoacetyl-CoA(4-) <-> 2 acetyl-CoA(4-)  (intracellular)
   Genes: L11745 or L25946

2. R05586, EC 2.3.1.-
   CoA + 3-oxopimeloyl-CoA(5-) <-> acetyl-CoA(4-) + glutaryl-CoA(5-)  (intracellular)
   Genes: L120883

3. acetaldehyde:NAD+ oxidoreductase (CoA-acetylating), EC 1.2.1.10
   H(+) + NADH(2-) + acetyl-CoA(4-) <-> CoA + acetaldehyde + NAD(+)  (intracellular)
   Genes: L13145

4. 4-Carboxymuconolactone carboxy-lyase, EC 4.1.1.44
   H(+) + 2-(carboxylatomethyl)-5-oxo-2,5-dihydro-2-furoate(2-) <-> CO(2) + 5-oxo-4,5-dihydro-2-furylacetate  (intracellular)
   Genes: L35675

5. R03966, EC 5.3.2.-, 5.3.2.6
   (3E)-2-oxohex-3-enedioate <-> (3E)-2-oxohex-3-enedioate  (intracellular)
   Genes: L168282